Pathway: Biosynthesis of unsaturated fatty acids - Escherichia coli O83:H1 NRG 857C (AIEC)
KEGG pathway eln01040
Organism: Escherichia coli O83:H1 NRG 857C (AIEC) (Prokaryotes > Bacteria > Enterobacteria > Escherichia)
The steps and any description are KEGG's general ones. This genome's genes are matched to them by orthology.
Class: Metabolism > Lipid metabolism

Reactions
* Palmitoyl-CoA => Hexadecanoic acid. Palmitoyl-CoA + H2O <=> CoA + Hexadecanoic acid (R01274, EC 3.1.2.2, 3.1.2.20, 3.1.2.-). Catalysed by acyl-CoA thioesterase I: NRG857_02365; acyl-CoA thioesterase II: NRG857_02140; acyl-CoA thioesterase: NRG857_06435.
